Reactions with no subsystem in Lactiplantibacillus plantarum (part 2 of 2)
Subsystem of Lactobacillus plantarum strain RI-113 (Tjmoutinho/Lactobacillus), a genome-scale metabolic model of Lactiplantibacillus plantarum. It holds 289 reactions and 257 genes.

144. 12-methyl-tetra-decanoyl-ACP:malonyl-[acyl-carrier-protein] C-acyltransferase (decarboxylating), EC 2.3.1.0
   Malonyl-acyl-carrierprotein- + 12-methyl-tetra-decanoyl-ACP => CO2 + ACP + 14-methyl-3-oxo-hexa-decanoyl-ACP  (cytosol)
   Genes: (1590_._384_._peg_._1193 or 1590_._384_._peg_._2138) and 1590_._384_._peg_._1189

145. 14-methyl-3-oxo-hexa-decanoyl-ACP:NADP+ oxidoreductase, EC 1.1.1.0
   NADPH + H+ + 14-methyl-3-oxo-hexa-decanoyl-ACP => NADP + 14-methyl-3-hydroxy-hexa-decanoyl-ACP  (cytosol)

146. 14-methyl-3-hydroxy-hexa-decanoyl-ACP hydro-lyase, EC 4.2.1.0
   14-methyl-3-hydroxy-hexa-decanoyl-ACP => H2O + 14-methyl-trans-hexa-dec-2-enoyl-ACP  (cytosol)

147. 14-methyl-trans-hexa-dec-2-enoyl-ACP:NAD+ oxidoreductase (A-specific), EC 1.3.1.0
   NADH + H+ + 14-methyl-trans-hexa-dec-2-enoyl-ACP => NAD + 14-methyl-hexa-decanoyl-ACP  (cytosol)
   Genes: 1590_._384_._peg_._1183

148. DNA replication
   => DNA replication  (cytosol)
   Genes: (1590_._384_._peg_._1610 or 1590_._384_._peg_._2089 or 1590_._384_._peg_._2681) and 1590_._384_._peg_._1006 and 1590_._384_._peg_._1031 and 1590_._384_._peg_._1038 and 1590_._384_._peg_._1039 and 1590_._384_._peg_._1225 and 1590_._384_._peg_._1241 and 1590_._384_._peg_._1334 and 1590_._384_._peg_._1644 and 1590_._384_._peg_._2025 and 1590_._384_._peg_._2036 and 1590_._384_._peg_._2683 and 1590_._384_._peg_._2684 and 1590_._384_._peg_._2687 and 1590_._384_._peg_._2688 and 1590_._384_._peg_._789 and 1590_._384_._peg_._989 and 1590_._384_._peg_._996 and 1590_._384_._peg_._997

149. ATP:guanidinoethyyl-methyl-phosphate phosphotransferase, EC 2.7.3.7
   ATP + Guanidinoethyl methyl phosphate <=> ADP + H+ + N'-Phosphoguanidinoethyl methyl phosphate  (cytosol)
   Genes: 1590_._384_._peg_._1897

150. ATP:D-ribose-5-phosphate 1-phosphotransferase, EC 2.7.1.18
   ATP + H+ + ribose-5-phosphate <=> ADP + Ribose 1,5-bisphosphate  (cytosol)
   Genes: 1590_._384_._peg_._568

151. isopentadecanoyl-lipoteichoic acid synthesis (n=24), linked, glucose substituted, EC 2.4.1.52
   24 UDP-glucose + Isopentadecanoyllipoteichoic acid (n=24), linked, unsubstituted <=> 24 UDP + Isopentadecanoyllipoteichoic acid (n=24), linked, glucose substituted  (cytosol)
   Genes: 1590_._384_._peg_._1472 or 1590_._384_._peg_._1473 or 1590_._384_._peg_._1474 or 1590_._384_._peg_._1479

152. isohexadecanoyl-phosphatidate cytidylyltransferase, EC 2.7.7.41
   CTP + 1,2-diisohexadecanoyl-sn-glycerol 3-phosphate <=> PPi + H+ + CDP-1,2-diisohexadecanoylglycerol  (cytosol)
   Genes: 1590_._384_._peg_._861

153. rxn03463, EC 2.4.99.8
   CMP-N-acetylneuraminate + GT1a <=> CMP + H+ + GQ1  (cytosol)
   Genes: 1590_._384_._peg_._1253

154. Acylneuraminyl hydrolase, EC 3.2.1.18
   Neu5Ac + GT1b <=> H2O + GQ1  (cytosol)
   Genes: 1590_._384_._peg_._2743

155. Lactose galactohydrolase, EC 3.2.1.108, 3.2.1.23
   H2O + LACT <=> D-Glucose + Galactose  (cytosol)
   Genes: (1590_._384_._peg_._2872 or 1590_._384_._peg_._3179) or (1590_._384_._peg_._2885 or 1590_._384_._peg_._3174) or (1590_._384_._peg_._2871 or 1590_._384_._peg_._3180) or (1590_._384_._peg_._2885 or 1590_._384_._peg_._3174)

156. Maltodextrin glucosidase (maltopentaose)
   H2O + Maltopentaose <=> D-Glucose + Maltotetraose  (cytosol)
   Genes: 1590_._384_._peg_._2525 or 1590_._384_._peg_._2528 or 1590_._384_._peg_._2542

157. Maltodextrin glucosidase (maltohexaose)
   H2O + Maltohexaose <=> D-Glucose + Maltopentaose  (cytosol)
   Genes: 1590_._384_._peg_._2525 or 1590_._384_._peg_._2528 or 1590_._384_._peg_._2542

158. Maltodextrin glucosidase (maltotetraose)
   H2O + Maltotetraose <=> D-Glucose + Amylotriose  (cytosol)
   Genes: 1590_._384_._peg_._2525 or 1590_._384_._peg_._2528 or 1590_._384_._peg_._2542

159. D-glucose aldose-ketose-isomerase, EC 5.3.1.5
   D-Glucose <=> D-Fructose  (cytosol)
   Genes: 1590_._384_._peg_._534

160. ATP:D-fructose 6-phosphotransferase, EC 2.7.1.1, 2.7.1.4
   ATP + D-Fructose <=> ADP + H+ + D-fructose-6-phosphate  (cytosol)
   Genes: 1590_._384_._peg_._2532 or 1590_._384_._peg_._2736 or 1590_._384_._peg_._3085

161. ITP:D-fructose-6-phosphate 1-phosphotransferase, EC 2.7.1.11
   ITP + D-fructose-6-phosphate <=> H+ + IDP + D-fructose-1,6-bisphosphate  (cytosol)
   Genes: 1590_._384_._peg_._1457 or 1590_._384_._peg_._1752

162. UTP:D-fructose-6-phosphate 1-phosphotransferase, EC 2.7.1.11
   UTP + D-fructose-6-phosphate <=> UDP + H+ + D-fructose-1,6-bisphosphate  (cytosol)
   Genes: 1590_._384_._peg_._1457 or 1590_._384_._peg_._1752

163. ADP:D-fructose-6-phosphate 1-phosphotransferase, EC 2.7.1.146
   ADP + D-fructose-6-phosphate <=> AMP + 2 H+ + D-fructose-1,6-bisphosphate  (cytosol)
   Genes: 1590_._384_._peg_._2714 or 1590_._384_._peg_._683

164. CTP:D-fructose-6-phosphate 1-phosphotransferase, EC 2.7.1.11
   CTP + D-fructose-6-phosphate <=> H+ + CDP + D-fructose-1,6-bisphosphate  (cytosol)
   Genes: 1590_._384_._peg_._1457 or 1590_._384_._peg_._1752

165. D-Mannitol-1-phosphate:NAD+ 5-oxidoreductase, EC 1.1.1.17
   NAD + D-mannitol-1-phosphate <=> NADH + H+ + D-fructose-6-phosphate  (cytosol)
   Genes: 1590_._384_._peg_._2486 or 1590_._384_._peg_._2486

166. D-mannose-6-phosphate aldose-ketose-isomerase, EC 5.3.1.8
   D-mannose-6-phosphate <=> D-fructose-6-phosphate  (cytosol)
   Genes: 1590_._384_._peg_._565

167. D-glucose-6-phosphate aldose-ketose-isomerase, EC 5.3.1.9
   D-glucose-6-phosphate <=> D-fructose-6-phosphate  (cytosol)
   Genes: 1590_._384_._peg_._534

168. Maltodextrin glucosidase (maltoheptaose)
   H2O + Maltoheptaose <=> D-Glucose + Maltohexaose  (cytosol)
   Genes: 1590_._384_._peg_._2525 or 1590_._384_._peg_._2528 or 1590_._384_._peg_._2542

169. beta-glucosidase (methyl-alpha-D-glucoside), EC 3.2.1.21
   H2O + alpha-Methyl-D-glucoside <=> D-Glucose + Methanol  (cytosol)
   Genes: 1590_._384_._peg_._2743

170. beta-glucosidase, EC 3.2.1.21
   H2O + beta-Methylglucoside <=> D-Glucose + Methanol  (cytosol)
   Genes: 1590_._384_._peg_._2743

171. Gal-beta1->3GalNAc-beta1->4Gal-beta1->4Glc-beta1->1'Cer galactohydrolase, EC 3.2.1.23
   H2O + GA1 <=> Galactose + GA2  (cytosol)
   Genes: 1590_._384_._peg_._2885 or 1590_._384_._peg_._3174

172. rxn06752, EC 3.2.1.18
   H2O + GM2 <=> Neu5Ac + GA2  (cytosol)
   Genes: 1590_._384_._peg_._2743

173. rxn06394, EC 3.2.1.18
   Neu5Ac + LacCer <=> H2O + GM3  (cytosol)
   Genes: 1590_._384_._peg_._2743

174. rxn03467, EC 3.2.1.18
   H2O + GT1b <=> Neu5Ac + GD1b  (cytosol)
   Genes: 1590_._384_._peg_._2743

175. rxn06760, EC 3.2.1.18
   Neu5Ac + GM1 <=> H2O + GD1a  (cytosol)
   Genes: 1590_._384_._peg_._2743

176. rxn03185, EC 2.4.99.8
   CMP-N-acetylneuraminate + GD1a <=> CMP + H+ + GT1b  (cytosol)
   Genes: 1590_._384_._peg_._1253

177. rxn06759, EC 2.4.99.8
   CMP-N-acetylneuraminate + GM1 <=> CMP + H+ + GD1b  (cytosol)
   Genes: 1590_._384_._peg_._1253

178. ATP:nucleoside-phosphate phosphotransferase, EC 2.7.4.4
   ATP + Nucleoside phosphate <=> ADP + NDP  (cytosol)
   Genes: 1590_._384_._peg_._1244

179. myristoyl-lipoteichoic acid synthesis (n=24), unlinked, D-alanine substituted
   24 ATP + 24 D-Alanine + Myristoyllipoteichoic acid (n=24), linked, unsubstituted => 24 PPi + 24 AMP + 50 H+ + Myristoyllipoteichoic acid (n=24), linked, D-alanine substituted  (cytosol)
   Genes: 1590_._384_._peg_._891

180. L-Serine hydro-lyase (adding homocysteine), EC 4.2.1.22
   L-Serine + Homocysteine <=> H2O + Cystathionine  (cytosol)
   Genes: 1590_._384_._peg_._2475 or 1590_._384_._peg_._2475

181. CDP-diacylglycerol synthetase (n-C14:1), EC 2.7.7.41
   CTP + 1,2-ditetradec-7-enoyl-sn-glycerol 3-phosphate <=> PPi + H+ + CDP-1,2-ditetradec-7-enoylglycerol  (cytosol)
   Genes: 1590_._384_._peg_._861

182. NADH dehydrogenase (menaquinone-8 & 0 protons), EC 1.6.5.3
   NADH + H+ + Menaquinone 8 => NAD + Menaquinol 8  (cytosol)
   Genes: 1590_._384_._peg_._2424

183. quinone reductase, EC 1.6.5.2, 1.6.5.3
   NADH + H+ + 2-Demethylmenaquinone 8 <=> NAD + 2-Demethylmenaquinol 8  (cytosol)
   Genes: 1590_._384_._peg_._2424

184. rxn02687, EC 1.1.1.379, 1.2.1.-
   NAD + (R)-Mandelate <=> NADH + H+ + Benzoylformate  (cytosol)
   Genes: 1590_._384_._peg_._479

185. ATP:sedoheptulose 1-phosphotransferase, EC 2.7.1.3
   ATP + Volemulose <=> ADP + Sedoheptulose 1-phosphate  (cytosol)
   Genes: 1590_._384_._peg_._1841

186. reduced-riboflavin:NAD+ oxidoreductase, EC 1.5.1.30, 1.5.1.41
   NADH + 2 H+ + Riboflavin <=> NAD + Reduced riboflavin  (cytosol)
   Genes: 1590_._384_._peg_._1256

187. 2-Acetolactate carboxy-lyase, EC 4.1.1.5
   H+ + ALCTT => CO2 + ACTN  (cytosol)
   Genes: 1590_._384_._peg_._881

188. NAD kinase (dTTP), EC 2.7.1.23
   NAD + TTP <=> NADP + H+ + dTDP  (cytosol)
   Genes: 1590_._384_._peg_._711

189. methionyl aminopeptidase
   H2O + gly-pro-L => Glycine + L-Proline  (cytosol)
   Genes: 1590_._384_._peg_._2474 or 1590_._384_._peg_._1260

190. isotetradecanoyl-phosphatidate cytidylyltransferase, EC 2.7.7.41
   CTP + 1,2-diisotetradecanoyl-sn-glycerol 3-phosphate <=> PPi + H+ + CDP-1,2-diisotetradecanoylglycerol  (cytosol)
   Genes: 1590_._384_._peg_._861

191. lactate oxidation, EC 1.1.2.3
   L-Lactate + Ubiquinone-8 => Pyruvate + Ubiquinol-8  (cytosol)
   Genes: 1590_._384_._peg_._1530 or 1590_._384_._peg_._1681 or 1590_._384_._peg_._2235 or 1590_._384_._peg_._2383 or 1590_._384_._peg_._594

192. 2-Acetolactate pyruvate-lyase (carboxylating), EC 2.2.1.6
   TPP + ALCTT <=> Pyruvate + 2-Hydroxyethyl-ThPP  (cytosol)
   Genes: 1590_._384_._peg_._1757

193. Biuret amidohydrolase, EC 3.5.1.84
   H2O + H+ + Biuret <=> CO2 + NH3 + Urea  (cytosol)
   Genes: 1590_._384_._peg_._178 or 1590_._384_._peg_._767

194. D-ribose aldose-ketose-isomerase, EC 5.3.1.20
   D-Ribose <=> D-Ribulose  (cytosol)
   Genes: 1590_._384_._peg_._1206

195. isopentadecanoyl-lipoteichoic acid synthesis (n=24), unlinked, D-alanine substituted
   24 ATP + 24 D-Alanine + Isopentadecanoyllipoteichoic acid (n=24), linked, unsubstituted => 24 PPi + 24 AMP + 48 H+ + Isopentadecanoyllipoteichoic acid (n=24), linked, D-alanine substituted  (cytosol)
   Genes: 1590_._384_._peg_._891

196. 14-methyl-trans-pentadec-2-enoyl-ACP:NAD+ oxidoreductase (A-specific), EC 1.3.1.0
   NADH + H+ + 14-methyl-trans-pentadec-2-enoyl-ACP => NAD + 14-methyl-pentadecanoyl-ACP  (cytosol)
   Genes: 1590_._384_._peg_._1183

197. Undecaprenyl-diphospho-N-acetylmuramoyl-(N-acetylglucosamine)-, EC 6.3.1.2
   ATP + NH3 + Undecaprenyl-diphospho-N-acetylmuramoyl-(N-acetylglucosamine)-L-alanyl-D-glutamyl-L-lysyl-D-alanyl-D-alanine => ADP + Phosphate + H+ + Undecaprenyl-diphospho-N-acetylmuramoyl-(N-acetylglucosamine)-L-alanyl-D-glutaminyl-L-lysyl-D-alanyl-D-alanine  (cytosol)
   Genes: 1590_._384_._peg_._1273

198. 10-methyl-trans-undec-2-enoyl-ACP:NAD+ oxidoreductase (A-specific), EC 1.3.1.0
   NADH + H+ + 10-methyl-trans-undec-2-enoyl-ACP => NAD + 10-methyl-undecanoyl-ACP  (cytosol)
   Genes: 1590_._384_._peg_._1183

199. 10-methyl-undecanoyl-ACP:malonyl-[acyl-carrier-protein] C-acyltransferase (decarboxylating), EC 2.3.1.0
   Malonyl-acyl-carrierprotein- + 10-methyl-undecanoyl-ACP => CO2 + ACP + 12-methyl-3-oxo-tridecanoyl-ACP  (cytosol)
   Genes: (1590_._384_._peg_._1193 or 1590_._384_._peg_._2138) and 1590_._384_._peg_._1189

200. 6-methyl-trans-hept-2-enoyl-ACP:NAD+ oxidoreductase (A-specific), EC 1.3.1.0
   NADH + H+ + 6-methyl-trans-hept-2-enoyl-ACP => NAD + 6-methyl-heptanoyl-ACP  (cytosol)
   Genes: 1590_._384_._peg_._1183

201. 6-methyl-heptanoyl-ACP:malonyl-[acyl-carrier-protein] C-acyltransferase (decarboxylating), EC 2.3.1.0
   Malonyl-acyl-carrierprotein- + 6-methyl-heptanoyl-ACP => CO2 + ACP + 8-methyl-3-oxo-nonanoyl-ACP  (cytosol)
   Genes: (1590_._384_._peg_._1193 or 1590_._384_._peg_._2138) and 1590_._384_._peg_._1189

202. guanylate kinase (GMP:dATP)
   H+ + dATP + GMP <=> GDP + dADP  (cytosol)
   Genes: 1590_._384_._peg_._1244

203. rxn03282, EC 1.1.1.1
   NAD + 5beta-Cholestane-3alpha,7alpha,26-triol <=> NADH + H+ + 3alpha,7alpha-Dihydroxy-5beta-cholestan-26-al  (cytosol)
   Genes: 1590_._384_._peg_._1198 or 1590_._384_._peg_._237 or 1590_._384_._peg_._2407 or 1590_._384_._peg_._2712 or 1590_._384_._peg_._79

204. Isomaltose 6-alpha-D-glucanohydrolase, EC 3.2.1.10
   H2O + Brachiose => 2 D-Glucose  (cytosol)
   Genes: 1590_._384_._peg_._2525 or 1590_._384_._peg_._2528 or 1590_._384_._peg_._2542

205. RNA transcription
   => RNA transcription  (cytosol)
   Genes: 1590_._384_._peg_._1226 and 1590_._384_._peg_._1713 and 1590_._384_._peg_._1745 and 1590_._384_._peg_._1746 and 1590_._384_._peg_._2656 and 1590_._384_._peg_._2657 and 1590_._384_._peg_._2690 and 1590_._384_._peg_._868 and 1590_._384_._peg_._922

206. farnesyl-diphosphate:farnesyl-diphosphate farnesyltransferase (4,4'-diapophytoene forming), EC 2.5.1.96
   2 PPi + 2 H+ + Dehydrosqualene => 2 Farnesyldiphosphate  (cytosol)
   Genes: 1590_._384_._peg_._3057

207. N-Methylhexanamide amidohydrolase, EC 3.5.1.39
   H2O + N-Methylhexanamide <=> Methanamine + Hexanoate  (cytosol)
   Genes: 1590_._384_._peg_._641

208. CDP-diacylglycerol synthetase (n-C12:0), EC 2.7.7.41
   CTP + 1,2-didodecanoyl-sn-glycerol 3-phosphate <=> PPi + H+ + CDP-1,2-didodecanoylglycerol  (cytosol)
   Genes: 1590_._384_._peg_._861

209. alpha-D-Hexose 1-phosphate 1,6-phosphomutase, EC 5.4.2.2
   alpha-D-Hexose 1-phosphate <=> alpha-D-Hexose 6-phosphate  (cytosol)
   Genes: 1590_._384_._peg_._2635 or 1590_._384_._peg_._2662 or 1590_._384_._peg_._3198

210. aldehyde dehydrogenase (aminoacetaldehyde, NAD)
   H2O + NAD + Aminoacetaldehyde => NADH + Glycine + 2 H+  (cytosol)
   Genes: 1590_._384_._peg_._2649

211. Acetyl-CoA:maltose O-acetyltransferase, EC 2.3.1.79
   Acetyl-CoA + Maltose => CoA + Acetyl-maltose  (cytosol)
   Genes: 1590_._384_._peg_._2808

212. isotetradecanoyl-lipoteichoic acid synthesis (n=24), unlinked, D-alanine substituted
   24 ATP + 24 D-Alanine + Isotetradecanoyllipoteichoic acid (n=24), linked, unsubstituted => 24 PPi + 24 AMP + 48 H+ + Isotetradecanoyllipoteichoic acid (n=24), linked, D-alanine substituted  (cytosol)
   Genes: 1590_._384_._peg_._891

213. aminopeptidase, EC 3.4.13.18
   H2O + Ala-Leu => L-Alanine + L-Leucine  (cytosol)
   Genes: 1590_._384_._peg_._2474 or 1590_._384_._peg_._1260

214. Secondary_alcohol:NAD+ oxidoreductase, EC 1.1.1.1
   NAD + Secondary alcohol <=> NADH + H+ + Ketone  (cytosol)
   Genes: 1590_._384_._peg_._1198 or 1590_._384_._peg_._237 or 1590_._384_._peg_._2407 or 1590_._384_._peg_._2712 or 1590_._384_._peg_._79

215. myristoyl-lipoteichoic acid synthesis (n=24), linked, glucose substituted, EC 2.4.1.52
   24 UDP-glucose + Myristoyllipoteichoic acid (n=24), linked, unsubstituted <=> 24 UDP + Myristoyllipoteichoic acid (n=24), linked, glucose substituted  (cytosol)
   Genes: 1590_._384_._peg_._1472 or 1590_._384_._peg_._1473 or 1590_._384_._peg_._1474 or 1590_._384_._peg_._1479

216. Protein biosynthesis
   => Protein biosynthesis  (cytosol)
   Genes: (1590_._384_._peg_._1128 or 1590_._384_._peg_._1797) and (1590_._384_._peg_._1285 or 1590_._384_._peg_._2114) and (1590_._384_._peg_._1725 or 1590_._384_._peg_._717) and (1590_._384_._peg_._1751 or 1590_._384_._peg_._2272) and 1590_._384_._peg_._1217 and 1590_._384_._peg_._1221 and 1590_._384_._peg_._1232 and 1590_._384_._peg_._1240 and 1590_._384_._peg_._1261 and 1590_._384_._peg_._1263 and 1590_._384_._peg_._1295 and 1590_._384_._peg_._1296 and 1590_._384_._peg_._1330 and 1590_._384_._peg_._1331 and 1590_._384_._peg_._1333 and 1590_._384_._peg_._1415 and 1590_._384_._peg_._1468 and 1590_._384_._peg_._1639 and 1590_._384_._peg_._1640 and 1590_._384_._peg_._1641 and 1590_._384_._peg_._1699 and 1590_._384_._peg_._1700 and 1590_._384_._peg_._1712 and 1590_._384_._peg_._1714 and 1590_._384_._peg_._1715 and 1590_._384_._peg_._1719 and 1590_._384_._peg_._1720 and 1590_._384_._peg_._1721 and 1590_._384_._peg_._1722 and 1590_._384_._peg_._1723 and 1590_._384_._peg_._1724 and 1590_._384_._peg_._1726 and 1590_._384_._peg_._1727 and 1590_._384_._peg_._1728 and 1590_._384_._peg_._1729 and 1590_._384_._peg_._1730 and 1590_._384_._peg_._1731 and 1590_._384_._peg_._1732 and 1590_._384_._peg_._1733 and 1590_._384_._peg_._1734 and 1590_._384_._peg_._1735 and 1590_._384_._peg_._1736 and 1590_._384_._peg_._1737 and 1590_._384_._peg_._1738 and 1590_._384_._peg_._1739 and 1590_._384_._peg_._1742 and 1590_._384_._peg_._1743 and 1590_._384_._peg_._2108 and 1590_._384_._peg_._2109 and 1590_._384_._peg_._2120 and 1590_._384_._peg_._2121 and 1590_._384_._peg_._2223 and 1590_._384_._peg_._2228 and 1590_._384_._peg_._2263 and 1590_._384_._peg_._2298 and 1590_._384_._peg_._2317 and 1590_._384_._peg_._2678 and 1590_._384_._peg_._2680 and 1590_._384_._peg_._2682 and 1590_._384_._peg_._2689 and 1590_._384_._peg_._291 and 1590_._384_._peg_._615 and 1590_._384_._peg_._623 and 1590_._384_._peg_._659 and 1590_._384_._peg_._740 and 1590_._384_._peg_._790 and 1590_._384_._peg_._791 and 1590_._384_._peg_._856 and 1590_._384_._peg_._904 and 1590_._384_._peg_._905 and 1590_._384_._peg_._912 and 1590_._384_._peg_._919 and 1590_._384_._peg_._920

217. aldehyde dehydrogenase (glyoxylate, NAD)
   H2O + NAD + Glyoxalate <=> NADH + 2 H+ + Oxalate  (cytosol)
   Genes: 1590_._384_._peg_._2649

218. CDP-diacylglycerol synthetase (n-C16:1), EC 2.7.7.41
   CTP + 1,2-dihexadec-9-enoyl-sn-glycerol 3-phosphate <=> PPi + H+ + CDP-1,2-dihexadec-9-enoylglycerol  (cytosol)
   Genes: 1590_._384_._peg_._861

219. anteisopentadecanoyl-phosphatidate cytidylyltransferase, EC 2.7.7.41
   CTP + 1,2-dianteisopentadecanoyl-sn-glycerol 3-phosphate <=> PPi + H+ + CDP-1,2-dianteisopentadecanoylglycerol  (cytosol)
   Genes: 1590_._384_._peg_._861

220. palmitoyl-lipoteichoic acid synthesis (n=24), unlinked, D-alanine substituted
   24 ATP + 24 D-Alanine + Palmitoyllipoteichoic acid (n=24), linked, unsubstituted => 24 PPi + 24 AMP + 48 H+ + Palmitoyllipoteichoic acid (n=24), linked, D-alanine substituted  (cytosol)
   Genes: 1590_._384_._peg_._891

221. isohexadecanoyl-lipoteichoic acid synthesis (n=24), unlinked, D-alanine substituted
   24 ATP + 24 D-Alanine + Isohexadecanoyllipoteichoic acid (n=24), linked, unsubstituted => 24 PPi + 24 AMP + 48 H+ + Isohexadecanoyllipoteichoic acid (n=24), linked, D-alanine substituted  (cytosol)
   Genes: 1590_._384_._peg_._891

222. Maltodextrin glucosidase (dextrin)
   5 H2O + Dextrin => 6 D-Glucose  (cytosol)
   Genes: 1590_._384_._peg_._2525 or 1590_._384_._peg_._2528 or 1590_._384_._peg_._2542

223. anteisopentadecanoyl-lipoteichoic acid synthesis (n=24), linked, glucose substituted, EC 2.4.1.52
   24 UDP-glucose + Anteisopentadecanoyllipoteichoic acid (n=24), linked, unsubstituted <=> 24 UDP + Anteisopentadecanoyllipoteichoic acid (n=24), linked, glucose substituted  (cytosol)
   Genes: 1590_._384_._peg_._1472 or 1590_._384_._peg_._1473 or 1590_._384_._peg_._1474 or 1590_._384_._peg_._1479

224. UDPglucosamine 4-epimerase, EC 5.1.3.16
   UDP-glucosamine <=> UDP-galactosamine  (cytosol)
   Genes: 1590_._384_._peg_._2021 or 1590_._384_._peg_._2874 or 1590_._384_._peg_._809

225. Arbutin 6-phosphate glucohydrolase, EC 3.2.1.86
   H2O + Arbutin-6P <=> D-glucose-6-phosphate + Quinol  (cytosol)
   Genes: 1590_._384_._peg_._115 or 1590_._384_._peg_._2311 or 1590_._384_._peg_._2832 or 1590_._384_._peg_._2833 or 1590_._384_._peg_._2845 or 1590_._384_._peg_._318 or 1590_._384_._peg_._3182 or 1590_._384_._peg_._319 or 1590_._384_._peg_._3298 or 1590_._384_._peg_._7

226. trehalose 6-phosphate:phosphate b-D-glucosyltransferase, EC 2.4.1.216
   Phosphate + Trehalose 6-phosphate <=> D-glucose-6-phosphate + beta-D-Glucose 1-phosphate  (cytosol)
   Genes: 1590_._384_._peg_._2661 or 1590_._384_._peg_._3199

227. 6-phospho-beta-glucosidase
   H2O + Salicin-6P => D-glucose-6-phosphate + Saligenin  (cytosol)
   Genes: 1590_._384_._peg_._115 or 1590_._384_._peg_._2311 or 1590_._384_._peg_._2832 or 1590_._384_._peg_._2833 or 1590_._384_._peg_._2845 or 1590_._384_._peg_._318 or 1590_._384_._peg_._3182 or 1590_._384_._peg_._319 or 1590_._384_._peg_._3298 or 1590_._384_._peg_._7

228. citrate oxaloacetate-lyase (forming acetate from the pro-S carboxymethyl group of citrate), EC 4.1.3.6
   Citrate <=> Acetate + Oxaloacetate  (cytosol)
   Genes: 1590_._384_._peg_._1675 or 1590_._384_._peg_._1674 or 1590_._384_._peg_._1676

229. ATP:erythritol 4-phosphotransferase, EC 2.7.1.27
   ATP + Phycite <=> ADP + D-Erythritol 4-phosphate  (cytosol)
   Genes: 1590_._384_._peg_._1904 or 1590_._384_._peg_._2366

230. 3-Oxooctodecanoyl-ACP:malonyl-[acyl-carrier-protein] C-acyltransferase (decarboxylating), EC 2.3.1.0
   hexadecanoyl-acp + Malonyl-acyl-carrierprotein- => CO2 + ACP + 3-Oxooctodecanoyl-ACP  (cytosol)
   Genes: (1590_._384_._peg_._1193 or 1590_._384_._peg_._2138) and 1590_._384_._peg_._1189

231. rxn04132
   H2O + 5-Hydroxyisourate => CO2 + H+ + (R)-Allantoin  (cytosol)

232. L-Lactate dehydrogenase (menaquinone), EC 1.1.2.3
   L-Lactate + Menaquinone 8 => Pyruvate + Menaquinol 8  (cytosol)
   Genes: 1590_._384_._peg_._1530 or 1590_._384_._peg_._1681 or 1590_._384_._peg_._2235 or 1590_._384_._peg_._2383 or 1590_._384_._peg_._594

233. anteisopentadecanoyl-lipoteichoic acid synthesis (n=24), unlinked, D-alanine substituted
   24 ATP + 24 D-Alanine + Anteisopentadecanoyllipoteichoic acid (n=24), linked, unsubstituted => 24 PPi + 24 AMP + 47 H+ + Anteisopentadecanoyllipoteichoic acid (n=24), linked, D-alanine substituted  (cytosol)
   Genes: 1590_._384_._peg_._891

234. Se-Adenosylselenohomocysteine hydrolase, EC 3.3.1.1
   H2O + Se-Adenosylselenohomocysteine <=> Adenosine + Selenohomocysteine  (cytosol)
   Genes: 1590_._384_._peg_._1203

235. L-Serine hydro-lyase (adding homocysteine), EC 4.2.1.22
   L-Serine + Selenohomocysteine <=> H2O + Selenocystathionine  (cytosol)
   Genes: 1590_._384_._peg_._2475

236. ATP:protein-L-histidine N(pi)-phosphotransferase, EC 2.7.13.1
   ATP + Protein histidine <=> ADP + H+ + Protein N-pros-phosphohistidine  (cytosol)
   Genes: 1590_._384_._peg_._2427 or 1590_._384_._peg_._2510 or 1590_._384_._peg_._691

237. isotetradecanoyl-lipoteichoic acid synthesis (n=24), linked, glucose substituted, EC 2.4.1.52
   24 UDP-glucose + Isotetradecanoyllipoteichoic acid (n=24), linked, unsubstituted <=> 24 UDP + Isotetradecanoyllipoteichoic acid (n=24), linked, glucose substituted  (cytosol)
   Genes: 1590_._384_._peg_._1472 or 1590_._384_._peg_._1473 or 1590_._384_._peg_._1474 or 1590_._384_._peg_._1479

238. CDP-diacylglycerol synthetase (n-C18:1), EC 2.7.7.41
   CTP + 1,2-dioctadec-11-enoyl-sn-glycerol 3-phosphate <=> PPi + H+ + CDP-1,2-dioctadec-11-enoylglycerol  (cytosol)
   Genes: 1590_._384_._peg_._861

239. rxn06750, EC 2.4.99.8
   CMP-N-acetylneuraminate + GM2 <=> CMP + H+ + GD2  (cytosol)
   Genes: 1590_._384_._peg_._1253

240. CDP-diacylglycerol synthetase (n-C16:0), EC 2.7.7.41
   CTP + 1,2-dihexadecanoyl-sn-glycerol 3-phosphate <=> PPi + H+ + CDP-1,2-dihexadecanoylglycerol  (cytosol)
   Genes: 1590_._384_._peg_._861

241. PPTT, EC 2.5.1.-, 2.5.1.33
   Isopentenyldiphosphate + pendp => PPi + H+ + all-trans-Hexaprenyl diphosphate  (cytosol)
   Genes: (1590_._384_._peg_._1651 or 1590_._384_._peg_._1711) or 1590_._384_._peg_._1710

242. trans-hexaprenyltranstransferase, EC 2.5.1.-, 2.5.1.30
   Isopentenyldiphosphate + all-trans-Hexaprenyl diphosphate => PPi + H+ + all-trans-Heptaprenyl diphosphate  (cytosol)
   Genes: (1590_._384_._peg_._1651 or 1590_._384_._peg_._1711) and 1590_._384_._peg_._1710

243. rxn12008, EC 2.5.1.-
   Isopentenyldiphosphate + all-trans-Heptaprenyl diphosphate => PPi + H+ + Farnesylfarnesylgeraniol  (cytosol)

244. 4-methyl-trans-pent-2-enoyl-ACP:NAD+ oxidoreductase (A-specific), EC 1.3.1.0
   NADH + H+ + 4-methyl-trans-pent-2-enoyl-ACP => NAD + 4-methyl-pentanoyl-ACP  (cytosol)
   Genes: 1590_._384_._peg_._1183

245. 4-methyl-pentanoyl-ACP:malonyl-[acyl-carrier-protein] C-acyltransferase (decarboxylating), EC 2.3.1.0
   Malonyl-acyl-carrierprotein- + 4-methyl-pentanoyl-ACP => CO2 + ACP + 6-methyl-3-oxo-heptanoyl-ACP  (cytosol)
   Genes: (1590_._384_._peg_._1193 or 1590_._384_._peg_._2138) and 1590_._384_._peg_._1189

246. 12-methyl-trans-tridec-2-enoyl-ACP:NAD+ oxidoreductase (A-specific), EC 1.3.1.0
   NADH + H+ + 12-methyl-trans-tridec-2-enoyl-ACP => NAD + 12-methyl-tridecanoyl-ACP  (cytosol)
   Genes: 1590_._384_._peg_._1183

247. 12-methyl-tridecanoyl-ACP:malonyl-[acyl-carrier-protein] C-acyltransferase (decarboxylating), EC 2.3.1.0
   Malonyl-acyl-carrierprotein- + 12-methyl-tridecanoyl-ACP => CO2 + ACP + 14-methyl-3-oxo-pentadecanoyl-ACP  (cytosol)
   Genes: (1590_._384_._peg_._1193 or 1590_._384_._peg_._2138) and 1590_._384_._peg_._1189

248. [Protein]-L-serine epimerase, EC 5.1.1.16
   Protein serine <=> [Protein]-D-serine  (cytosol)
   Genes: 1590_._384_._peg_._667

249. ADP:D-ribose-5-phosphate adenylyltransferase, EC 2.7.7.35
   ADP + ribose-5-phosphate <=> Phosphate + ADPribose  (cytosol)
   Genes: 1590_._384_._peg_._1528 or 1590_._384_._peg_._1549

250. CMP-N-acetylneuraminate:alpha-N-acetylneuraminyl-2,3-beta-D-galactoside alpha-2,8-N-acetylneuraminyltransferase, EC 2.4.99.8
   CMP-N-acetylneuraminate + alpha-N-Acetylneuraminyl-2,3-beta-D-galactosyl-R <=> CMP + H+ + alpha-N-Acetylneuraminyl-2,8-alpha-N-acetylneuraminyl-2,3-beta-D- galactosyl-R  (cytosol)
   Genes: 1590_._384_._peg_._1253

251. isohexadecanoyl-lipoteichoic acid synthesis (n=24), linked, glucose substituted, EC 2.4.1.52
   24 UDP-glucose + Isohexadecanoyllipoteichoic acid (n=24), linked, unsubstituted <=> 24 UDP + Isohexadecanoyllipoteichoic acid (n=24), linked, glucose substituted  (cytosol)
   Genes: 1590_._384_._peg_._1472 or 1590_._384_._peg_._1473 or 1590_._384_._peg_._1474 or 1590_._384_._peg_._1479

252. Lysolecithin 2,3-acylmutase, EC 5.4.1.1
   3-Lysolecithin <=> 2-Lysolecithin  (cytosol)
   Genes: 1590_._384_._peg_._1918

253. ADP:alpha-D-aldose-1-phosphate adenylyltransferase, EC 2.7.7.36
   ADP + beta-L-Aldose 1-phosphate <=> Phosphate + H+ + ADP-aldose  (cytosol)
   Genes: 1590_._384_._peg_._1423

254. isopentadecanoyl-phosphatidate cytidylyltransferase, EC 2.7.7.41
   CTP + 1,2-diisopentadecanoyl-sn-glycerol 3-phosphate <=> PPi + H+ + CDP-1,2-diisopentadecanoylglycerol  (cytosol)
   Genes: 1590_._384_._peg_._861

255. Dihydrolipoamide:NAD+ oxidoreductase, EC 1.8.1.4
   NAD + Dihydrolipoamide <=> NADH + H+ + Lipoamide  (cytosol)
   Genes: 1590_._384_._peg_._771

256. 2-oxoglutarate:[dihydrolipoyllysine-residue succinyltransferase]-lipoyllysine 2-oxidoreductase (decarboxylating, acceptor-succinylating), EC 1.2.4.2
   2-Oxoglutarate + H+ + Lipoamide <=> CO2 + S-Succinyldihydrolipoamide  (cytosol)
   Genes: 1590_._384_._peg_._3204

257. 6-phospho-beta-D-glucosyl-(1->4)-D-glucose 6-phosphoglucohydrolase, EC 3.2.1.86
   H2O + cellobiose 6-phoshate => D-Glucose + D-glucose-6-phosphate  (cytosol)
   Genes: (1590_._384_._peg_._115 or 1590_._384_._peg_._2311 or 1590_._384_._peg_._2832 or 1590_._384_._peg_._2833 or 1590_._384_._peg_._2845 or 1590_._384_._peg_._318 or 1590_._384_._peg_._3182 or 1590_._384_._peg_._319 or 1590_._384_._peg_._3298 or 1590_._384_._peg_._7) or (1590_._384_._peg_._115 or 1590_._384_._peg_._2311 or 1590_._384_._peg_._2832 or 1590_._384_._peg_._2833 or 1590_._384_._peg_._2845 or 1590_._384_._peg_._318 or 1590_._384_._peg_._3182 or 1590_._384_._peg_._319 or 1590_._384_._peg_._3298 or 1590_._384_._peg_._7)

258. 8-methyl-trans-non-2-enoyl-ACP:NAD+ oxidoreductase (A-specific), EC 1.3.1.0
   NADH + H+ + 8-methyl-trans-non-2-enoyl-ACP => NAD + 8-methyl-nonanoyl-ACP  (cytosol)
   Genes: 1590_._384_._peg_._1183

259. 8-methyl-nonanoyl-ACP:malonyl-[acyl-carrier-protein] C-acyltransferase (decarboxylating), EC 2.3.1.0
   Malonyl-acyl-carrierprotein- + 8-methyl-nonanoyl-ACP => CO2 + ACP + 10-methyl-3-oxo-undecanoyl-ACP  (cytosol)
   Genes: (1590_._384_._peg_._1193 or 1590_._384_._peg_._2138) and 1590_._384_._peg_._1189

260. Undecaprenyl-diphospho-N-acetylmuramoyl-(N-acetylglucosamine)-, EC 6.3.1.2
   ATP + NH3 + Undecaprenyl-diphospho-N-acetylmuramoyl--N-acetylglucosamine-L-ala-D-glu-meso-2-6-diaminopimeloyl-D-ala-D-ala => ADP + Phosphate + H+ + Undecaprenyl-diphospho-N-acetylmuramoyl-(N-acetylglucosamine)-L-alanyl-D-glutaminyl-meso-2,6-diaminopimeloyl-D-alanyl-D-alanine  (cytosol)
   Genes: 1590_._384_._peg_._1273

261. adenylate kinase (Inorganic triphosphate)
   AMP + Triphosphate <=> ADP + PPi  (cytosol)
   Genes: 1590_._384_._peg_._1717

262. rxn04133
   H2O + 5-Hydroxyisourate => CO2 + H+ + Allantoin  (cytosol)

263. Acetamide amidohydrolase, EC 3.5.1.4
   H2O + Acetamide => NH3 + Acetate  (cytosol)
   Genes: 1590_._384_._peg_._2318

264. hydrogen peroxide reductase (thioredoxin), EC 1.11.1.-
   H2O2 + trdrd => 2 H2O + trdox  (cytosol)
   Genes: Thioredoxin or Thioredoxin or Thioredoxin or Thioredoxin

265. trans-Octodec-2-enoyl-ACP:NAD+ oxidoreductase (A-specific), EC 1.3.1.0
   NADH + H+ + trans-Octodec-2-enoyl-ACP => NAD + Octodecanoyl-ACP  (cytosol)
   Genes: 1590_._384_._peg_._1183

266. CDP-diacylglycerol synthetase (n-C14:0), EC 2.7.7.41
   CTP + 1,2-ditetradecanoyl-sn-glycerol 3-phosphate <=> PPi + H+ + CDP-1,2-ditetradecanoylglycerol  (cytosol)
   Genes: 1590_._384_._peg_._861

267. 2-dehydropantoate formaldehyde-lyase (3-methyl-2-oxobutanoate-forming), EC 2.1.2.11, 4.1.2.12
   2-Dehydropantoate <=> Formaldehyde + 3-Methyl-2-oxobutanoate  (cytosol)
   Genes: 1590_._384_._peg_._370

268. formaldehyde:NAD+ oxidoreductase (mycothiol-formylating), EC 1.2.1.-, 1.2.1.66
   NAD + Formaldehyde + Mycothiol <=> NADH + H+ + S-Formylmycothiol  (cytosol)
   Genes: 1590_._384_._peg_._479

269. rxn11584, EC 3.1.8.1
   H2O + Aryl dialkyl phosphate <=> H+ + Phenol + Dialkyl phosphate  (cytosol)
   Genes: 1590_._384_._peg_._2019

270. CDP-glycerol:poly(glycerophosphate) glycerophosphotransferase, EC 2.7.8.12
   45 CDPglycerol + N-Acetyl-beta-D-mannosaminyl-1,4-N-acetyl-D- glucosaminyldiphosphoundecaprenol => 45 CMP + 45 H+ + Prenol-45n teichoic acid  (cytosol)

271. Poly(glycerol-phosphate) alpha-glucosyltransferase, EC 2.4.1.52
   45 UDP-glucose + Prenol-45n teichoic acid <=> 45 UDP + Prenol-45n teichoic acid-glucose substituted  (cytosol)
   Genes: 1590_._384_._peg_._1472 or 1590_._384_._peg_._1473 or 1590_._384_._peg_._1474 or 1590_._384_._peg_._1479

272. D-alanine-poly(phosphoribitol) ligase, EC 6.1.1.13
   45 ATP + 45 D-Alanine + Prenol-45n teichoic acid => 45 PPi + 45 AMP + 90 H+ + Prenol-45n teichoic acid-alanine substituted  (cytosol)
   Genes: 1590_._384_._peg_._888 and 1590_._384_._peg_._889 and 1590_._384_._peg_._891

273. 2-octaprenylphenol hydroxylase
   O2 + 2 2-Octaprenylphenol => 2 2-Octaprenyl-6-hydroxyphenol  (cytosol)

274. 2-octaprenyl-6-methoxyphenol hydroxylase
   O2 + 2-Octaprenyl-6-methoxyphenol => H2O + 2-Octaprenyl-6-methoxy-1,4-benzoquinone  (cytosol)

275. Adenosine 3',5'-bisphosphate 3'-phosphohydrolase, EC 3.1.3.7
   H2O + Adenosine 3-5-bisphosphate => Phosphate + AMP  (cytosol)

276. Lysophospholipase L1 (2-acylglycerophosphoglycerol, n-C18:0) (periplasm), EC 3.1.1.5
   H+ + ocdca + Glycerophosphoglycerol => H2O + 1-Acyl-sn-glycero-3-phosphoglycerol octadecanoyl  (cytosol)

277. Phospholipase A2 (phosphatidylglycerol, n-C18:0) (periplasm), EC 3.1.1.4
   H+ + ocdca + 1-Acyl-sn-glycero-3-phosphoglycerol octadecanoyl => H2O + Phosphatidylglycerol dioctadecanoyl  (cytosol)

278. stearoyl-cardiolipin synthase
   2 Phosphatidylglycerol dioctadecanoyl => Glycerol + Stearoylcardiolipin (B. subtilis)  (cytosol)

279. Squalene epoxidase, endoplasmic reticular (NAD)
   H2O + NAD + Squalene 2,3-oxide => NADH + O2 + H+ + Supraene  (cytosol)

280. TECA4S
   H2O + 30 UDP-glucose + 30 UDP-N-acetyl-D-galactosamine => 30 UDP + 30 H+ + 30 UMP + tcam  (cytosol)

281. Methyltransferase, EC 2.1.1.-
   S-Adenosyl-L-methionine + Tetrahydropteroyltri-L-glutamate => S-Adenosyl-homocysteine + H+ + 5-Methyltetrahydropteroyltri-L-glutamate  (cytosol)
   Genes: 1590_._384_._peg_._1026 or 1590_._384_._peg_._1426

282. S-Adenosyl-L-methionine:unsaturated-phospholipid methyltransferase (methenylating), EC 2.1.1.16
   S-Adenosyl-L-methionine + Phospholipid olefinic fatty acid <=> S-Adenosyl-homocysteine + H+ + Phospholipid methylene fatty acid  (cytosol)
   Genes: 1590_._384_._peg_._2914

283. S-adenosylmethione:2-demthylmenaquinone methyltransferase (menaquinone 7)
   S-Adenosyl-homocysteine + H+ + Menaquinone 7 => S-Adenosyl-L-methionine + 2dmmq7  (cytosol)

284. 1,4-dihydroxy-2-naphthoate octaprenyltransferase
   NADH + CO2 + PPi + H+ + 2dmmq7 => NAD + 1-4-Dihydroxy-2-naphthoate + all-trans-Heptaprenyl diphosphate  (cytosol)

285. ADP:alpha-D-aldose-1-phosphate adenylyltransferase, EC 2.7.7.36
   ADP + Glucose-1-phosphate <=> Phosphate + ADPglucose  (cytosol)
   Genes: 1590_._384_._peg_._1423

286. glycogen synthase (ADPGlc), EC 2.4.1.21
   ADPglucose + glycogen(n-1) <=> ADP + Glycogen  (cytosol)
   Genes: 1590_._384_._peg_._2667

287. 1,4-alpha-glucan-branching enzyme
   Phosphate + Glycogen <=> Glucose-1-phosphate + glycogen(n-1)  (cytosol)
   Genes: 1590_._384_._peg_._2666

288. biotin-carboxyl-carrier-protein:carbon-dioxide ligase (ADP-forming), EC 6.3.4.14
   ATP + H2CO3 + Holo-[carboxylase] <=> ADP + Phosphate + H+ + Carboxybiotin-carboxyl-carrier protein  (cytosol)
   Genes: (1590_._384_._peg_._1186 or 1590_._384_._peg_._2136) and (1590_._384_._peg_._1887 or 1590_._384_._peg_._2399)

289. Acetyl-CoA:carbon-dioxide ligase (ADP-forming), EC 6.4.1.2
   Acetyl-CoA + Carboxybiotin-carboxyl-carrier protein => Malonyl-CoA + Holo-[carboxylase]  (cytosol)
   Genes: (1590_._384_._peg_._1184 or 1590_._384_._peg_._2134) and (1590_._384_._peg_._1185 or 1590_._384_._peg_._2135)